Path2Models BMID000000140328: Ubiquinone and other terpenoid-quinone biosynthesis
Organism: Tropheryma whipplei (strain Twist)
11 reactions and 7 genes.
The model assigns no subsystems; reactions are grouped by the KEGG pathway of their KEGG reaction, so a group may be only a fragment of its pathway. Arrows are two-way because the pipeline did not curate directions.

- H2O + 1,4-dihydroxy-2-naphthoyl-CoA(4-) <=> H(+) + 4-(2'-carboxyphenyl)-4-oxobutyryl-CoA in the intracellular. 4-(2-carboxyphenyl)-4-oxobutanoyl-CoA dehydratase (cyclizing) (EC 4.1.3.36), encoded by TWT110.
- diphosphate(3-) + AMP + 4-(2'-carboxyphenyl)-4-oxobutyryl-CoA <=> CoA + 2-succinatobenzoate + ATP in the intracellular. O-Succinylbenzoate:CoA ligase (AMP-forming) (EC 6.2.1.26), encoded by TWT111.
- 2-succinatobenzoate + H2O <=> (1R,6R)-2-(3-carboxylatopropanoyl)-6-hydroxycyclohexa-2,4-diene-1-carboxylate in the intracellular. (1R,6R)-6-hydroxy-2-succinylcyclohexa-2,4-diene-1-carboxylate hydrolyase (2-succinylbenzoate-forming) (EC 4.2.1.113), encoded by TWT737.
- chorismate(2-) <=> isochorismate(2-) in the intracellular. chorismate hydroxymutase (EC 5.4.4.2, 5.4.99.6), encoded by TWT052.
- H(+) + 2-oxoglutarate + isochorismate(2-) <=> CO(2) + 2-succinyl-5-enolpyruvyl-6-hydroxy-3-cyclohexene-1-carboxylate in the intracellular. 2-succinyl-5-enolpyruvyl-6-hydroxy-3-cyclohexene-1-carboxylate synthase (EC 2.2.1.9), encoded by TWT068.
- 1,4-dihydroxy-2-naphthoate + all-trans-Octaprenyl diphosphate <=> diphosphate(3-) + CO(2) + 2-Demethylmenaquinone in the intracellular. all-trans-polyprenyl diphosphate:1,4-dihydroxy-2-naphthoate polyprenyltransferase (EC 2.5.1.74), encoded by TWT070.
- H(+) + S-adenosyl-L-homocysteine + Menaquinone <=> S-adenosyl-L-methionine + 2-Demethylmenaquinone in the intracellular. S-adenosyl-L-methione:demethylmenaquinone methyltransferase (EC 2.1.1.163), encoded by TWT053.
- H(+) + Phylloquinone + S-adenosyl-L-homocysteine <=> S-adenosyl-L-methionine + demethylphylloquinone in the intracellular. R06859 (EC 2.1.1.163), encoded by TWT053.
- 1,4-dihydroxy-2-naphthoate + Phytyl diphosphate <=> diphosphate(3-) + CO(2) + demethylphylloquinone in the intracellular. R06858 (EC 2.5.1.-), encoded by TWT070.
- S-adenosyl-L-homocysteine + 2-Polyprenyl-3-methyl-6-methoxy-1,4-benzoquinone <=> S-adenosyl-L-methionine + 2-Polyprenyl-6-methoxy-1,4-benzoquinone in the intracellular. R08774 (EC 2.1.1.201), encoded by TWT053.
- H(+) + S-adenosyl-L-homocysteine + 2-Octaprenyl-3-methyl-6-methoxy-1,4-benzoquinone <=> S-adenosyl-L-methionine + 6-methoxy-2-octaprenyl-1,4-benzoquinone in the intracellular. methyltransferase (EC 2.1.1.163, 2.1.1.201), encoded by TWT053.

Genes: TWT110, TWT111, TWT737, TWT068, TWT052, TWT053, TWT070